Monoterpenoid biosynthesis in Helicobacter pylori oki828
Subsystem of 1382926.3 (emmamglass/Bacterial_Pathogens_GENRE_Database), a genome-scale metabolic model of Helicobacter pylori oki828. It holds 3 reactions and 1 gene.
The model file names no subsystems; reactions are grouped by the subsystem or pathway that their identifiers have in BiGG, VMH, KEGG or MetaCyc, so a group may be only a fragment of its pathway.

- Limonene + NADPH + O2 + H+ => (-)-trans-Carveol + H2O + NADP in the cytosol. (-)-Limonene,NADPH:oxygen oxidoreductase (6-hydroxylating) (EC 1.14.13.48), encoded by ag:AAC25032.
- NADP + (-)-trans-Carveol <=> Carvol + NADPH + H+ in the cytosol. Carveol Dehydrogenase (EC 1.1.1.243), encoded by ag:AAC25032.
- NADPH + O2 + H+ + Limonene => Perillyl alcohol + H2O + NADP in the cytosol. (-)-Limonene,NADPH:oxygen oxidoreductase (7-hydroxylating) (EC 1.14.13.49), encoded by ag:AAC25032.